One subsystem of ecModel (SysBioChalmers/EnzymeConstrained_humanModels), a genome-scale metabolic model of Homo sapiens: 3225 reactions and 348 genes (part 14 of 16).
The model file names no subsystems; reactions are grouped by the subsystem or pathway that their identifiers have in BiGG, VMH, KEGG or MetaCyc, so a group may be only a fragment of its pathway.

- H+ [extracellular] + Arginyl-Arginine [extracellular] => H+ [cytosol] + Arginyl-Arginine [cytosol]. Transport of ArgArg, Extracellular, encoded by SLC15A1 or SLC15A2.
- H+ [cytosol] + Arginyl-Arginine [cytosol] => H+ [extracellular] + Arginyl-Arginine [extracellular]. Transport of ArgArg, Extracellular (reversible), encoded by SLC15A1 or SLC15A2.
- H+ [extracellular] + Arginyl-Arginyl-Lysine [extracellular] => H+ [cytosol] + Arginyl-Arginyl-Lysine [cytosol]. Transport of ArgArgLys, Extracellular, encoded by SLC15A1 or SLC15A2.
- H+ [cytosol] + Arginyl-Arginyl-Lysine [cytosol] => H+ [extracellular] + Arginyl-Arginyl-Lysine [extracellular]. Transport of ArgArgLys, Extracellular (reversible), encoded by SLC15A1 or SLC15A2.
- H+ [extracellular] + Arginyl-Arginyl-Metheonine [extracellular] => H+ [cytosol] + Arginyl-Arginyl-Metheonine [cytosol]. Transport of ArgArgMet, Extracellular, encoded by SLC15A1 or SLC15A2.
- H+ [cytosol] + Arginyl-Arginyl-Metheonine [cytosol] => H+ [extracellular] + Arginyl-Arginyl-Metheonine [extracellular]. Transport of ArgArgMet, Extracellular (reversible), encoded by SLC15A1 or SLC15A2.
- H+ [extracellular] + Arginyl-Cystinyl-Glycine [extracellular] => H+ [cytosol] + Arginyl-Cystinyl-Glycine [cytosol]. Transport of ArgCysGly, Extracellular, encoded by SLC15A1 or SLC15A2.
- H+ [cytosol] + Arginyl-Cystinyl-Glycine [cytosol] => H+ [extracellular] + Arginyl-Cystinyl-Glycine [extracellular]. Transport of ArgCysGly, Extracellular (reversible), encoded by SLC15A1 or SLC15A2.
- H+ [extracellular] + Arginyl-Cystinyl-Serine [extracellular] => H+ [cytosol] + Arginyl-Cystinyl-Serine [cytosol]. Transport of ArgCysSer, Extracellular, encoded by SLC15A1 or SLC15A2.
- H+ [cytosol] + Arginyl-Cystinyl-Serine [cytosol] => H+ [extracellular] + Arginyl-Cystinyl-Serine [extracellular]. Transport of ArgCysSer, Extracellular (reversible), encoded by SLC15A1 or SLC15A2.
- H+ [extracellular] + Arginyl-Glutamyl-Glutamate [extracellular] => H+ [cytosol] + Arginyl-Glutamyl-Glutamate [cytosol]. Transport of ArgGluGlu, Extracellular, encoded by SLC15A1 or SLC15A2.
- H+ [cytosol] + Arginyl-Glutamyl-Glutamate [cytosol] => H+ [extracellular] + Arginyl-Glutamyl-Glutamate [extracellular]. Transport of ArgGluGlu, Extracellular (reversible), encoded by SLC15A1 or SLC15A2.
- H+ [extracellular] + Arginyl-Glutamyl-Proline [extracellular] => H+ [cytosol] + Arginyl-Glutamyl-Proline [cytosol]. Transport of ArgGluPro, Extracellular, encoded by SLC15A1 or SLC15A2.
- H+ [cytosol] + Arginyl-Glutamyl-Proline [cytosol] => H+ [extracellular] + Arginyl-Glutamyl-Proline [extracellular]. Transport of ArgGluPro, Extracellular (reversible), encoded by SLC15A1 or SLC15A2.
- H+ [extracellular] + Arginyl-Glycyl-Glycine [extracellular] => H+ [cytosol] + Arginyl-Glycyl-Glycine [cytosol]. Transport of ArgGlyGly, Extracellular, encoded by SLC15A1 or SLC15A2.
- H+ [cytosol] + Arginyl-Glycyl-Glycine [cytosol] => H+ [extracellular] + Arginyl-Glycyl-Glycine [extracellular]. Transport of ArgGlyGly, Extracellular (reversible), encoded by SLC15A1 or SLC15A2.
- H+ [extracellular] + Arginyl-Histidyl-Threonine [extracellular] => H+ [cytosol] + Arginyl-Histidyl-Threonine [cytosol]. Transport of ArgHisThr, Extracellular, encoded by SLC15A1 or SLC15A2.
- H+ [cytosol] + Arginyl-Histidyl-Threonine [cytosol] => H+ [extracellular] + Arginyl-Histidyl-Threonine [extracellular]. Transport of ArgHisThr, Extracellular (reversible), encoded by SLC15A1 or SLC15A2.
- H+ [extracellular] + Arginyl-Leucyl-Phenylalanine [extracellular] => H+ [cytosol] + Arginyl-Leucyl-Phenylalanine [cytosol]. Transport of ArgLeuPhe, Extracellular, encoded by SLC15A1 or SLC15A2.
- H+ [cytosol] + Arginyl-Leucyl-Phenylalanine [cytosol] => H+ [extracellular] + Arginyl-Leucyl-Phenylalanine [extracellular]. Transport of ArgLeuPhe, Extracellular (reversible), encoded by SLC15A1 or SLC15A2.
- H+ [extracellular] + Arginyl-Lysyl-Aspartate [extracellular] => H+ [cytosol] + Arginyl-Lysyl-Aspartate [cytosol]. Transport of ArgLysAsp, Extracellular, encoded by SLC15A1 or SLC15A2.
- H+ [cytosol] + Arginyl-Lysyl-Aspartate [cytosol] => H+ [extracellular] + Arginyl-Lysyl-Aspartate [extracellular]. Transport of ArgLysAsp, Extracellular (reversible), encoded by SLC15A1 or SLC15A2.
- H+ [extracellular] + Arginyl-Phenylalanine-Arginine [extracellular] => H+ [cytosol] + Arginyl-Phenylalanine-Arginine [cytosol]. Transport of ArgPheArg, Extracellular, encoded by SLC15A1 or SLC15A2.
- H+ [cytosol] + Arginyl-Phenylalanine-Arginine [cytosol] => H+ [extracellular] + Arginyl-Phenylalanine-Arginine [extracellular]. Transport of ArgPheArg, Extracellular (reversible), encoded by SLC15A1 or SLC15A2.
- H+ [extracellular] + Arginyl-Prolyl-Methionine [extracellular] => H+ [cytosol] + Arginyl-Prolyl-Methionine [cytosol]. Transport of ArgProMet, Extracellular, encoded by SLC15A1 or SLC15A2.
- H+ [cytosol] + Arginyl-Prolyl-Methionine [cytosol] => H+ [extracellular] + Arginyl-Prolyl-Methionine [extracellular]. Transport of ArgProMet, Extracellular (reversible), encoded by SLC15A1 or SLC15A2.
- H+ [extracellular] + Arginyl-Prolyl-Threonine [extracellular] => H+ [cytosol] + Arginyl-Prolyl-Threonine [cytosol]. Transport of ArgProThr, Extracellular, encoded by SLC15A1 or SLC15A2.
- H+ [cytosol] + Arginyl-Prolyl-Threonine [cytosol] => H+ [extracellular] + Arginyl-Prolyl-Threonine [extracellular]. Transport of ArgProThr, Extracellular (reversible), encoded by SLC15A1 or SLC15A2.
- H+ [extracellular] + Arginyl-Seryl-Serine [extracellular] => H+ [cytosol] + Arginyl-Seryl-Serine [cytosol]. Transport of ArgSerSer, Extracellular, encoded by SLC15A1 or SLC15A2.
- H+ [cytosol] + Arginyl-Seryl-Serine [cytosol] => H+ [extracellular] + Arginyl-Seryl-Serine [extracellular]. Transport of ArgSerSer, Extracellular (reversible), encoded by SLC15A1 or SLC15A2.
- H+ [extracellular] + Argtyrval [extracellular] => H+ [cytosol] + Argtyrval [cytosol]. Transport of ArgtyrVal, Extracellular, encoded by SLC15A1 or SLC15A2.
- H+ [cytosol] + Argtyrval [cytosol] => H+ [extracellular] + Argtyrval [extracellular]. Transport of ArgtyrVal, Extracellular (reversible), encoded by SLC15A1 or SLC15A2.
- H+ [extracellular] + Arginyl-Valyl-Cysteine [extracellular] => H+ [cytosol] + Arginyl-Valyl-Cysteine [cytosol]. Transport of ArgValCys, Extracellular, encoded by SLC15A1 or SLC15A2.
- H+ [cytosol] + Arginyl-Valyl-Cysteine [cytosol] => H+ [extracellular] + Arginyl-Valyl-Cysteine [extracellular]. Transport of ArgValCys, Extracellular (reversible), encoded by SLC15A1 or SLC15A2.
- H+ [extracellular] + Arginyl-Valyl-Tryptophan [extracellular] => H+ [cytosol] + Arginyl-Valyl-Tryptophan [cytosol]. Transport of ArgValTrp, Extracellular, encoded by SLC15A1 or SLC15A2.
- H+ [cytosol] + Arginyl-Valyl-Tryptophan [cytosol] => H+ [extracellular] + Arginyl-Valyl-Tryptophan [extracellular]. Transport of ArgValTrp, Extracellular (reversible), encoded by SLC15A1 or SLC15A2.
- H+ [extracellular] + Asparaginyl-Asparaginyl-Arginine [extracellular] => H+ [cytosol] + Asparaginyl-Asparaginyl-Arginine [cytosol]. Transport of AsnAsnArg, Extracellular, encoded by SLC15A1 or SLC15A2.
- H+ [cytosol] + Asparaginyl-Asparaginyl-Arginine [cytosol] => H+ [extracellular] + Asparaginyl-Asparaginyl-Arginine [extracellular]. Transport of AsnAsnArg, Extracellular (reversible), encoded by SLC15A1 or SLC15A2.
- H+ [extracellular] + Asparaginyl-Cysteinyl-Cysteine [extracellular] => H+ [cytosol] + Asparaginyl-Cysteinyl-Cysteine [cytosol]. Transport of AsnCysCys, Extracellular, encoded by SLC15A1 or SLC15A2.
- H+ [cytosol] + Asparaginyl-Cysteinyl-Cysteine [cytosol] => H+ [extracellular] + Asparaginyl-Cysteinyl-Cysteine [extracellular]. Transport of AsnCysCys, Extracellular (reversible), encoded by SLC15A1 or SLC15A2.
- H+ [extracellular] + Asparaginyl-Methionyl-Proline [extracellular] => H+ [cytosol] + Asparaginyl-Methionyl-Proline [cytosol]. Transport of AsnMetPro, Extracellular, encoded by SLC15A1 or SLC15A2.
- H+ [cytosol] + Asparaginyl-Methionyl-Proline [cytosol] => H+ [extracellular] + Asparaginyl-Methionyl-Proline [extracellular]. Transport of AsnMetPro, Extracellular (reversible), encoded by SLC15A1 or SLC15A2.
- H+ [extracellular] + Asparaginyl-Phenylalanyl-Aspartate [extracellular] => H+ [cytosol] + Asparaginyl-Phenylalanyl-Aspartate [cytosol]. Transport of AsnPheAsp, Extracellular, encoded by SLC15A1 or SLC15A2.
- H+ [cytosol] + Asparaginyl-Phenylalanyl-Aspartate [cytosol] => H+ [extracellular] + Asparaginyl-Phenylalanyl-Aspartate [extracellular]. Transport of AsnPheAsp, Extracellular (reversible), encoded by SLC15A1 or SLC15A2.
- H+ [extracellular] + Asparaginyl-Phenylalanyl-Cysteine [extracellular] => H+ [cytosol] + Asparaginyl-Phenylalanyl-Cysteine [cytosol]. Transport of AsnPheCys, Extracellular, encoded by SLC15A1 or SLC15A2.
- H+ [cytosol] + Asparaginyl-Phenylalanyl-Cysteine [cytosol] => H+ [extracellular] + Asparaginyl-Phenylalanyl-Cysteine [extracellular]. Transport of AsnPheCys, Extracellular (reversible), encoded by SLC15A1 or SLC15A2.
- H+ [extracellular] + Asparaginyl-Tyrosyl-Glycine [extracellular] => H+ [cytosol] + Asparaginyl-Tyrosyl-Glycine [cytosol]. Transport of AsntyrGly, Extracellular, encoded by SLC15A1 or SLC15A2.
- H+ [cytosol] + Asparaginyl-Tyrosyl-Glycine [cytosol] => H+ [extracellular] + Asparaginyl-Tyrosyl-Glycine [extracellular]. Transport of AsntyrGly, Extracellular (reversible), encoded by SLC15A1 or SLC15A2.
- H+ [extracellular] + Asparaginyl-Tyrosyl-Phenylalanine [extracellular] => H+ [cytosol] + Asparaginyl-Tyrosyl-Phenylalanine [cytosol]. Transport of AsntyrPhe, Extracellular, encoded by SLC15A1 or SLC15A2.
- H+ [cytosol] + Asparaginyl-Tyrosyl-Phenylalanine [cytosol] => H+ [extracellular] + Asparaginyl-Tyrosyl-Phenylalanine [extracellular]. Transport of AsntyrPhe, Extracellular (reversible), encoded by SLC15A1 or SLC15A2.
- H+ [extracellular] + Asparaginyl-Tyrosyl-Threonine [extracellular] => H+ [cytosol] + Asparaginyl-Tyrosyl-Threonine [cytosol]. Transport of AsntyrThr, Extracellular, encoded by SLC15A1 or SLC15A2.
- H+ [cytosol] + Asparaginyl-Tyrosyl-Threonine [cytosol] => H+ [extracellular] + Asparaginyl-Tyrosyl-Threonine [extracellular]. Transport of AsntyrThr, Extracellular (reversible), encoded by SLC15A1 or SLC15A2.
- H+ [extracellular] + Asparaginyl-Alanyl-Arginine [extracellular] => H+ [cytosol] + Asparaginyl-Alanyl-Arginine [cytosol]. Transport of AspAlaArg, Extracellular, encoded by SLC15A1 or SLC15A2.
- H+ [cytosol] + Asparaginyl-Alanyl-Arginine [cytosol] => H+ [extracellular] + Asparaginyl-Alanyl-Arginine [extracellular]. Transport of AspAlaArg, Extracellular (reversible), encoded by SLC15A1 or SLC15A2.
- H+ [extracellular] + Aspartyl-Asparaginyl-Glutamate [extracellular] => H+ [cytosol] + Aspartyl-Asparaginyl-Glutamate [cytosol]. Transport of AspAsnGlu, Extracellular, encoded by SLC15A1 or SLC15A2.
- H+ [cytosol] + Aspartyl-Asparaginyl-Glutamate [cytosol] => H+ [extracellular] + Aspartyl-Asparaginyl-Glutamate [extracellular]. Transport of AspAsnGlu, Extracellular (reversible), encoded by SLC15A1 or SLC15A2.
- H+ [extracellular] + Aspartyl-Glutamate [extracellular] => H+ [cytosol] + Aspartyl-Glutamate [cytosol]. Transport of AspGlu, Extracellular, encoded by SLC15A1 or SLC15A2.
- H+ [cytosol] + Aspartyl-Glutamate [cytosol] => H+ [extracellular] + Aspartyl-Glutamate [extracellular]. Transport of AspGlu, Extracellular (reversible), encoded by SLC15A1 or SLC15A2.
- H+ [extracellular] + Aspartyl-Glutamyl-Proline [extracellular] => H+ [cytosol] + Aspartyl-Glutamyl-Proline [cytosol]. Transport of AspGluPro, Extracellular, encoded by SLC15A1 or SLC15A2.
- H+ [cytosol] + Aspartyl-Glutamyl-Proline [cytosol] => H+ [extracellular] + Aspartyl-Glutamyl-Proline [extracellular]. Transport of AspGluPro, Extracellular (reversible), encoded by SLC15A1 or SLC15A2.
- H+ [extracellular] + Aspartyl-Glutamyl-Tryptophan [extracellular] => H+ [cytosol] + Aspartyl-Glutamyl-Tryptophan [cytosol]. Transport of AspGluTrp, Extracellular, encoded by SLC15A1 or SLC15A2.
- H+ [cytosol] + Aspartyl-Glutamyl-Tryptophan [cytosol] => H+ [extracellular] + Aspartyl-Glutamyl-Tryptophan [extracellular]. Transport of AspGluTrp, Extracellular (reversible), encoded by SLC15A1 or SLC15A2.
- H+ [extracellular] + Aspartyl-Histidyl-Cysteine [extracellular] => H+ [cytosol] + Aspartyl-Histidyl-Cysteine [cytosol]. Transport of AspHisCys, Extracellular, encoded by SLC15A1 or SLC15A2.
- H+ [cytosol] + Aspartyl-Histidyl-Cysteine [cytosol] => H+ [extracellular] + Aspartyl-Histidyl-Cysteine [extracellular]. Transport of AspHisCys, Extracellular (reversible), encoded by SLC15A1 or SLC15A2.
- H+ [extracellular] + Aspartyl-Histidyl-Proline [extracellular] => H+ [cytosol] + Aspartyl-Histidyl-Proline [cytosol]. Transport of AspHisPro, Extracellular, encoded by SLC15A1 or SLC15A2.
- H+ [cytosol] + Aspartyl-Histidyl-Proline [cytosol] => H+ [extracellular] + Aspartyl-Histidyl-Proline [extracellular]. Transport of AspHisPro, Extracellular (reversible), encoded by SLC15A1 or SLC15A2.
- H+ [extracellular] + Aspartyl-Lysyl-Glutamate [extracellular] => H+ [cytosol] + Aspartyl-Lysyl-Glutamate [cytosol]. Transport of AspLysGlu, Extracellular, encoded by SLC15A1 or SLC15A2.
- H+ [cytosol] + Aspartyl-Lysyl-Glutamate [cytosol] => H+ [extracellular] + Aspartyl-Lysyl-Glutamate [extracellular]. Transport of AspLysGlu, Extracellular (reversible), encoded by SLC15A1 or SLC15A2.
- H+ [extracellular] + Aspartyl-Lysyl-Histidine [extracellular] => H+ [cytosol] + Aspartyl-Lysyl-Histidine [cytosol]. Transport of AspLysHis, Extracellular, encoded by SLC15A1 or SLC15A2.
- H+ [cytosol] + Aspartyl-Lysyl-Histidine [cytosol] => H+ [extracellular] + Aspartyl-Lysyl-Histidine [extracellular]. Transport of AspLysHis, Extracellular (reversible), encoded by SLC15A1 or SLC15A2.
- H+ [extracellular] + Aspartyl-Methionyl-Aspartate [extracellular] => H+ [cytosol] + Aspartyl-Methionyl-Aspartate [cytosol]. Transport of AspMetAsp, Extracellular, encoded by SLC15A1 or SLC15A2.
- H+ [cytosol] + Aspartyl-Methionyl-Aspartate [cytosol] => H+ [extracellular] + Aspartyl-Methionyl-Aspartate [extracellular]. Transport of AspMetAsp, Extracellular (reversible), encoded by SLC15A1 or SLC15A2.
- H+ [extracellular] + Aspartyl-Prolyl-Lysine [extracellular] => H+ [cytosol] + Aspartyl-Prolyl-Lysine [cytosol]. Transport of AspProLys, Extracellular, encoded by SLC15A1 or SLC15A2.
- H+ [cytosol] + Aspartyl-Prolyl-Lysine [cytosol] => H+ [extracellular] + Aspartyl-Prolyl-Lysine [extracellular]. Transport of AspProLys, Extracellular (reversible), encoded by SLC15A1 or SLC15A2.
- H+ [extracellular] + Aspartyl-Valyl-Asparagine [extracellular] => H+ [cytosol] + Aspartyl-Valyl-Asparagine [cytosol]. Transport of AspValAsn, Extracellular, encoded by SLC15A1 or SLC15A2.
- H+ [cytosol] + Aspartyl-Valyl-Asparagine [cytosol] => H+ [extracellular] + Aspartyl-Valyl-Asparagine [extracellular]. Transport of AspValAsn, Extracellular (reversible), encoded by SLC15A1 or SLC15A2.
- H+ [extracellular] + Cystyl-Asparaginyl-Methionine [extracellular] => H+ [cytosol] + Cystyl-Asparaginyl-Methionine [cytosol]. Transport of CysAsnMet, Extracellular, encoded by SLC15A1 or SLC15A2.
- H+ [cytosol] + Cystyl-Asparaginyl-Methionine [cytosol] => H+ [extracellular] + Cystyl-Asparaginyl-Methionine [extracellular]. Transport of CysAsnMet, Extracellular (reversible), encoded by SLC15A1 or SLC15A2.
- H+ [extracellular] + Cystyl-Aspartyl-Phenylalanine [extracellular] => H+ [cytosol] + Cystyl-Aspartyl-Phenylalanine [cytosol]. Transport of CysAspPhe, Extracellular, encoded by SLC15A1 or SLC15A2.
- H+ [cytosol] + Cystyl-Aspartyl-Phenylalanine [cytosol] => H+ [extracellular] + Cystyl-Aspartyl-Phenylalanine [extracellular]. Transport of CysAspPhe, Extracellular (reversible), encoded by SLC15A1 or SLC15A2.
- H+ [extracellular] + Cystyl-Cysteine [extracellular] => H+ [cytosol] + Cystyl-Cysteine [cytosol]. Transport of CysCys, Extracellular, encoded by SLC15A1 or SLC15A2.
- H+ [cytosol] + Cystyl-Cysteine [cytosol] => H+ [extracellular] + Cystyl-Cysteine [extracellular]. Transport of CysCys, Extracellular (reversible), encoded by SLC15A1 or SLC15A2.
- H+ [extracellular] + Cystyl-Glutaminyl-Methionine [extracellular] => H+ [cytosol] + Cystyl-Glutaminyl-Methionine [cytosol]. Transport of CysGlnMet, Extracellular, encoded by SLC15A1 or SLC15A2.
- H+ [cytosol] + Cystyl-Glutaminyl-Methionine [cytosol] => H+ [extracellular] + Cystyl-Glutaminyl-Methionine [extracellular]. Transport of CysGlnMet, Extracellular (reversible), encoded by SLC15A1 or SLC15A2.
- H+ [extracellular] + Cystyl-Glutamyl-Histidine [extracellular] => H+ [cytosol] + Cystyl-Glutamyl-Histidine [cytosol]. Transport of CysGluHis, Extracellular, encoded by SLC15A1 or SLC15A2.
- H+ [cytosol] + Cystyl-Glutamyl-Histidine [cytosol] => H+ [extracellular] + Cystyl-Glutamyl-Histidine [extracellular]. Transport of CysGluHis, Extracellular (reversible), encoded by SLC15A1 or SLC15A2.
- H+ [extracellular] + Cystyl-Glutamyl-Tryptophan [extracellular] => H+ [cytosol] + Cystyl-Glutamyl-Tryptophan [cytosol]. Transport of CysGluTrp, Extracellular, encoded by SLC15A1 or SLC15A2.
- H+ [cytosol] + Cystyl-Glutamyl-Tryptophan [cytosol] => H+ [extracellular] + Cystyl-Glutamyl-Tryptophan [extracellular]. Transport of CysGluTrp, Extracellular (reversible), encoded by SLC15A1 or SLC15A2.
- H+ [extracellular] + Cystyl-Leucyl-Threonine [extracellular] => H+ [cytosol] + Cystyl-Leucyl-Threonine [cytosol]. Transport of CysLeuThr, Extracellular, encoded by SLC15A1 or SLC15A2.
- H+ [cytosol] + Cystyl-Leucyl-Threonine [cytosol] => H+ [extracellular] + Cystyl-Leucyl-Threonine [extracellular]. Transport of CysLeuThr, Extracellular (reversible), encoded by SLC15A1 or SLC15A2.
- H+ [extracellular] + Cystyl-Seryl-Methionine [extracellular] => H+ [cytosol] + Cystyl-Seryl-Methionine [cytosol]. Transport of CysSerMet, Extracellular, encoded by SLC15A1 or SLC15A2.
- H+ [cytosol] + Cystyl-Seryl-Methionine [cytosol] => H+ [extracellular] + Cystyl-Seryl-Methionine [extracellular]. Transport of CysSerMet, Extracellular (reversible), encoded by SLC15A1 or SLC15A2.
- H+ [extracellular] + Cystyl-Tyrosyl-Asparagine [extracellular] => H+ [cytosol] + Cystyl-Tyrosyl-Asparagine [cytosol]. Transport of CystyrAsn, Extracellular, encoded by SLC15A1 or SLC15A2.
- H+ [cytosol] + Cystyl-Tyrosyl-Asparagine [cytosol] => H+ [extracellular] + Cystyl-Tyrosyl-Asparagine [extracellular]. Transport of CystyrAsn, Extracellular (reversible), encoded by SLC15A1 or SLC15A2.
- H+ [extracellular] + Glutaminyl-Asparaginyl-Glutamine [extracellular] => H+ [cytosol] + Glutaminyl-Asparaginyl-Glutamine [cytosol]. Transport of GlnAsnGln, Extracellular, encoded by SLC15A1 or SLC15A2.
- H+ [cytosol] + Glutaminyl-Asparaginyl-Glutamine [cytosol] => H+ [extracellular] + Glutaminyl-Asparaginyl-Glutamine [extracellular]. Transport of GlnAsnGln, Extracellular (reversible), encoded by SLC15A1 or SLC15A2.
- H+ [extracellular] + Glutaminyl-Histidyl-Histidine [extracellular] => H+ [cytosol] + Glutaminyl-Histidyl-Histidine [cytosol]. Transport of GlnHisHis, Extracellular, encoded by SLC15A1 or SLC15A2.
- H+ [cytosol] + Glutaminyl-Histidyl-Histidine [cytosol] => H+ [extracellular] + Glutaminyl-Histidyl-Histidine [extracellular]. Transport of GlnHisHis, Extracellular (reversible), encoded by SLC15A1 or SLC15A2.
- H+ [extracellular] + Glutaminyl-Histidyl-Lysine [extracellular] => H+ [cytosol] + Glutaminyl-Histidyl-Lysine [cytosol]. Transport of GlnHisLys, Extracellular, encoded by SLC15A1 or SLC15A2.
- H+ [cytosol] + Glutaminyl-Histidyl-Lysine [cytosol] => H+ [extracellular] + Glutaminyl-Histidyl-Lysine [extracellular]. Transport of GlnHisLys, Extracellular (reversible), encoded by SLC15A1 or SLC15A2.
- H+ [extracellular] + Glutaminyl-Lysyl-Lysine [extracellular] => H+ [cytosol] + Glutaminyl-Lysyl-Lysine [cytosol]. Transport of GlnLysLys, Extracellular, encoded by SLC15A1 or SLC15A2.
- H+ [cytosol] + Glutaminyl-Lysyl-Lysine [cytosol] => H+ [extracellular] + Glutaminyl-Lysyl-Lysine [extracellular]. Transport of GlnLysLys, Extracellular (reversible), encoded by SLC15A1 or SLC15A2.
- H+ [extracellular] + Glutaminyl-Lysyl-Tryptophan [extracellular] => H+ [cytosol] + Glutaminyl-Lysyl-Tryptophan [cytosol]. Transport of GlnLysTrp, Extracellular, encoded by SLC15A1 or SLC15A2.
- H+ [cytosol] + Glutaminyl-Lysyl-Tryptophan [cytosol] => H+ [extracellular] + Glutaminyl-Lysyl-Tryptophan [extracellular]. Transport of GlnLysTrp, Extracellular (reversible), encoded by SLC15A1 or SLC15A2.
- H+ [extracellular] + Glutaminyl-Prolyl-Glutamate [extracellular] => H+ [cytosol] + Glutaminyl-Prolyl-Glutamate [cytosol]. Transport of GlnProGlu, Extracellular, encoded by SLC15A1 or SLC15A2.
- H+ [cytosol] + Glutaminyl-Prolyl-Glutamate [cytosol] => H+ [extracellular] + Glutaminyl-Prolyl-Glutamate [extracellular]. Transport of GlnProGlu, Extracellular (reversible), encoded by SLC15A1 or SLC15A2.
- H+ [extracellular] + Glutaminyl-Tryptophanyl-Glutamate [extracellular] => H+ [cytosol] + Glutaminyl-Tryptophanyl-Glutamate [cytosol]. Transport of GlnTrpGlu, Extracellular, encoded by SLC15A1 or SLC15A2.
- H+ [cytosol] + Glutaminyl-Tryptophanyl-Glutamate [cytosol] => H+ [extracellular] + Glutaminyl-Tryptophanyl-Glutamate [extracellular]. Transport of GlnTrpGlu, Extracellular (reversible), encoded by SLC15A1 or SLC15A2.
- H+ [extracellular] + Glutaminyl-Tyrosyl-Leucine [extracellular] => H+ [cytosol] + Glutaminyl-Tyrosyl-Leucine [cytosol]. Transport of GlntyrLeu, Extracellular, encoded by SLC15A1 or SLC15A2.
- H+ [cytosol] + Glutaminyl-Tyrosyl-Leucine [cytosol] => H+ [extracellular] + Glutaminyl-Tyrosyl-Leucine [extracellular]. Transport of GlntyrLeu, Extracellular (reversible), encoded by SLC15A1 or SLC15A2.
- H+ [extracellular] + Glutaminyl-Arginyl-Leucine [extracellular] => H+ [cytosol] + Glutaminyl-Arginyl-Leucine [cytosol]. Transport of GluArgLeu, Extracellular, encoded by SLC15A1 or SLC15A2.
- H+ [cytosol] + Glutaminyl-Arginyl-Leucine [cytosol] => H+ [extracellular] + Glutaminyl-Arginyl-Leucine [extracellular]. Transport of GluArgLeu, Extracellular (reversible), encoded by SLC15A1 or SLC15A2.
- H+ [extracellular] + Glutaminyl-Asparaginyl-Leucine [extracellular] => H+ [cytosol] + Glutaminyl-Asparaginyl-Leucine [cytosol]. Transport of GluAsnLeu, Extracellular, encoded by SLC15A1 or SLC15A2.
- H+ [cytosol] + Glutaminyl-Asparaginyl-Leucine [cytosol] => H+ [extracellular] + Glutaminyl-Asparaginyl-Leucine [extracellular]. Transport of GluAsnLeu, Extracellular (reversible), encoded by SLC15A1 or SLC15A2.
- H+ [extracellular] + Glutamyl-Glutamate [extracellular] => H+ [cytosol] + Glutamyl-Glutamate [cytosol]. Transport of GluGlu, Extracellular, encoded by SLC15A1 or SLC15A2.
- H+ [cytosol] + Glutamyl-Glutamate [cytosol] => H+ [extracellular] + Glutamyl-Glutamate [extracellular]. Transport of GluGlu, Extracellular (reversible), encoded by SLC15A1 or SLC15A2.
- H+ [extracellular] + Glutamyl-Isoleucyl-Lysine [extracellular] => H+ [cytosol] + Glutamyl-Isoleucyl-Lysine [cytosol]. Transport of GluIleLys, Extracellular, encoded by SLC15A1 or SLC15A2.
- H+ [cytosol] + Glutamyl-Isoleucyl-Lysine [cytosol] => H+ [extracellular] + Glutamyl-Isoleucyl-Lysine [extracellular]. Transport of GluIleLys, Extracellular (reversible), encoded by SLC15A1 or SLC15A2.
- H+ [extracellular] + Glutamyl-Leucine [extracellular] => H+ [cytosol] + Glutamyl-Leucine [cytosol]. Transport of GluLeu, Extracellular, encoded by SLC15A1 or SLC15A2.
- H+ [cytosol] + Glutamyl-Leucine [cytosol] => H+ [extracellular] + Glutamyl-Leucine [extracellular]. Transport of GluLeu, Extracellular (reversible), encoded by SLC15A1 or SLC15A2.
- H+ [extracellular] + Glutamyl-Methionine [extracellular] => H+ [cytosol] + Glutamyl-Methionine [cytosol]. Transport of GluMet, Extracellular, encoded by SLC15A1 or SLC15A2.
- H+ [cytosol] + Glutamyl-Methionine [cytosol] => H+ [extracellular] + Glutamyl-Methionine [extracellular]. Transport of GluMet, Extracellular (reversible), encoded by SLC15A1 or SLC15A2.
- H+ [extracellular] + Glutamyl-Methioninyl-Histidine [extracellular] => H+ [cytosol] + Glutamyl-Methioninyl-Histidine [cytosol]. Transport of GluMetHis, Extracellular, encoded by SLC15A1 or SLC15A2.
- H+ [cytosol] + Glutamyl-Methioninyl-Histidine [cytosol] => H+ [extracellular] + Glutamyl-Methioninyl-Histidine [extracellular]. Transport of GluMetHis, Extracellular (reversible), encoded by SLC15A1 or SLC15A2.
- H+ [extracellular] + Glutamyl-Threonine [extracellular] => H+ [cytosol] + Glutamyl-Threonine [cytosol]. Transport of GluThr, Extracellular, encoded by SLC15A1 or SLC15A2.
- H+ [cytosol] + Glutamyl-Threonine [cytosol] => H+ [extracellular] + Glutamyl-Threonine [extracellular]. Transport of GluThr, Extracellular (reversible), encoded by SLC15A1 or SLC15A2.
- H+ [extracellular] + Glutamyl-Threonyl-Lysine [extracellular] => H+ [cytosol] + Glutamyl-Threonyl-Lysine [cytosol]. Transport of GluThrLys, Extracellular, encoded by SLC15A1 or SLC15A2.
- H+ [cytosol] + Glutamyl-Threonyl-Lysine [cytosol] => H+ [extracellular] + Glutamyl-Threonyl-Lysine [extracellular]. Transport of GluThrLys, Extracellular (reversible), encoded by SLC15A1 or SLC15A2.
- H+ [extracellular] + Glutamyl-Tryptophanyl-Alanine [extracellular] => H+ [cytosol] + Glutamyl-Tryptophanyl-Alanine [cytosol]. Transport of GluTrpAla, Extracellular, encoded by SLC15A1 or SLC15A2.
- H+ [cytosol] + Glutamyl-Tryptophanyl-Alanine [cytosol] => H+ [extracellular] + Glutamyl-Tryptophanyl-Alanine [extracellular]. Transport of GluTrpAla, Extracellular (reversible), encoded by SLC15A1 or SLC15A2.
- H+ [extracellular] + Glycyl-Histidyl-Asparagine [extracellular] => H+ [cytosol] + Glycyl-Histidyl-Asparagine [cytosol]. Transport of GlyHisAsn, Extracellular, encoded by SLC15A1 or SLC15A2.
- H+ [cytosol] + Glycyl-Histidyl-Asparagine [cytosol] => H+ [extracellular] + Glycyl-Histidyl-Asparagine [extracellular]. Transport of GlyHisAsn, Extracellular (reversible), encoded by SLC15A1 or SLC15A2.
- H+ [extracellular] + Glycyl-Histidyl-Lysine [extracellular] => H+ [cytosol] + Glycyl-Histidyl-Lysine [cytosol]. Transport of GlyHisLys, Extracellular, encoded by SLC15A1 or SLC15A2.
- H+ [cytosol] + Glycyl-Histidyl-Lysine [cytosol] => H+ [extracellular] + Glycyl-Histidyl-Lysine [extracellular]. Transport of GlyHisLys, Extracellular (reversible), encoded by SLC15A1 or SLC15A2.
- H+ [extracellular] + Glycyl-Lysyl-Cysteine [extracellular] => H+ [cytosol] + Glycyl-Lysyl-Cysteine [cytosol]. Transport of GlyLysCys, Extracellular, encoded by SLC15A1 or SLC15A2.
- H+ [cytosol] + Glycyl-Lysyl-Cysteine [cytosol] => H+ [extracellular] + Glycyl-Lysyl-Cysteine [extracellular]. Transport of GlyLysCys, Extracellular (reversible), encoded by SLC15A1 or SLC15A2.
- H+ [extracellular] + Glycyl-Lysyl-Phenylalanine [extracellular] => H+ [cytosol] + Glycyl-Lysyl-Phenylalanine [cytosol]. Transport of GlyLysPhe, Extracellular, encoded by SLC15A1 or SLC15A2.
- H+ [cytosol] + Glycyl-Lysyl-Phenylalanine [cytosol] => H+ [extracellular] + Glycyl-Lysyl-Phenylalanine [extracellular]. Transport of GlyLysPhe, Extracellular (reversible), encoded by SLC15A1 or SLC15A2.
- H+ [extracellular] + Glycyl-Tyrosyl-Lysine [extracellular] => H+ [cytosol] + Glycyl-Tyrosyl-Lysine [cytosol]. Transport of GlytyrLys, Extracellular, encoded by SLC15A1 or SLC15A2.
- H+ [cytosol] + Glycyl-Tyrosyl-Lysine [cytosol] => H+ [extracellular] + Glycyl-Tyrosyl-Lysine [extracellular]. Transport of GlytyrLys, Extracellular (reversible), encoded by SLC15A1 or SLC15A2.
- H+ [extracellular] + Glycyl-Valyl-Histidine [extracellular] => H+ [cytosol] + Glycyl-Valyl-Histidine [cytosol]. Transport of GlyValHis, Extracellular, encoded by SLC15A1 or SLC15A2.
- H+ [cytosol] + Glycyl-Valyl-Histidine [cytosol] => H+ [extracellular] + Glycyl-Valyl-Histidine [extracellular]. Transport of GlyValHis, Extracellular (reversible), encoded by SLC15A1 or SLC15A2.
- H+ [extracellular] + Histidyl-Arginyl-Cysteine [extracellular] => H+ [cytosol] + Histidyl-Arginyl-Cysteine [cytosol]. Transport of HisArgCys, Extracellular, encoded by SLC15A1 or SLC15A2.
- H+ [cytosol] + Histidyl-Arginyl-Cysteine [cytosol] => H+ [extracellular] + Histidyl-Arginyl-Cysteine [extracellular]. Transport of HisArgCys, Extracellular (reversible), encoded by SLC15A1 or SLC15A2.
- H+ [extracellular] + Histidyl-Arginyl-Serine [extracellular] => H+ [cytosol] + Histidyl-Arginyl-Serine [cytosol]. Transport of HisArgSer, Extracellular, encoded by SLC15A1 or SLC15A2.
- H+ [cytosol] + Histidyl-Arginyl-Serine [cytosol] => H+ [extracellular] + Histidyl-Arginyl-Serine [extracellular]. Transport of HisArgSer, Extracellular (reversible), encoded by SLC15A1 or SLC15A2.
- H+ [extracellular] + Histidyl-Aspartate [extracellular] => H+ [cytosol] + Histidyl-Aspartate [cytosol]. Transport of HisAsp, Extracellular, encoded by SLC15A1 or SLC15A2.
- H+ [cytosol] + Histidyl-Aspartate [cytosol] => H+ [extracellular] + Histidyl-Aspartate [extracellular]. Transport of HisAsp, Extracellular (reversible), encoded by SLC15A1 or SLC15A2.
- H+ [extracellular] + Histidyl-Cystyl-Cysteine [extracellular] => H+ [cytosol] + Histidyl-Cystyl-Cysteine [cytosol]. Transport of HisCysCys, Extracellular, encoded by SLC15A1 or SLC15A2.
- H+ [cytosol] + Histidyl-Cystyl-Cysteine [cytosol] => H+ [extracellular] + Histidyl-Cystyl-Cysteine [extracellular]. Transport of HisCysCys, Extracellular (reversible), encoded by SLC15A1 or SLC15A2.
- H+ [extracellular] + Histidyl-Glutaminyl-Alanine [extracellular] => H+ [cytosol] + Histidyl-Glutaminyl-Alanine [cytosol]. Transport of HisGlnAla, Extracellular, encoded by SLC15A1 or SLC15A2.
- H+ [cytosol] + Histidyl-Glutaminyl-Alanine [cytosol] => H+ [extracellular] + Histidyl-Glutaminyl-Alanine [extracellular]. Transport of HisGlnAla, Extracellular (reversible), encoded by SLC15A1 or SLC15A2.
- H+ [extracellular] + Histidyl-Glutamate [extracellular] => H+ [cytosol] + Histidyl-Glutamate [cytosol]. Transport of HisGlu, Extracellular, encoded by SLC15A1 or SLC15A2.
- H+ [cytosol] + Histidyl-Glutamate [cytosol] => H+ [extracellular] + Histidyl-Glutamate [extracellular]. Transport of HisGlu, Extracellular (reversible), encoded by SLC15A1 or SLC15A2.
- H+ [extracellular] + Histidyl-Glutamyl-Glutamine [extracellular] => H+ [cytosol] + Histidyl-Glutamyl-Glutamine [cytosol]. Transport of HisGluGln, Extracellular, encoded by SLC15A1 or SLC15A2.
- H+ [cytosol] + Histidyl-Glutamyl-Glutamine [cytosol] => H+ [extracellular] + Histidyl-Glutamyl-Glutamine [extracellular]. Transport of HisGluGln, Extracellular (reversible), encoded by SLC15A1 or SLC15A2.
- H+ [extracellular] + Histidyl-Lysyl-Lysine [extracellular] => H+ [cytosol] + Histidyl-Lysyl-Lysine [cytosol]. Transport of HisGlyLys, Extracellular, encoded by SLC15A1 or SLC15A2.
- H+ [cytosol] + Histidyl-Lysyl-Lysine [cytosol] => H+ [extracellular] + Histidyl-Lysyl-Lysine [extracellular]. Transport of HisGlyLys, Extracellular (reversible), encoded by SLC15A1 or SLC15A2.
- H+ [extracellular] + Histidyl-Histidyl-Lysine [extracellular] => H+ [cytosol] + Histidyl-Histidyl-Lysine [cytosol]. Transport of HisHisLys, Extracellular, encoded by SLC15A1 or SLC15A2.
- H+ [cytosol] + Histidyl-Histidyl-Lysine [cytosol] => H+ [extracellular] + Histidyl-Histidyl-Lysine [extracellular]. Transport of HisHisLys, Extracellular (reversible), encoded by SLC15A1 or SLC15A2.
- H+ [extracellular] + Histidyl-Lysyl-Alanine [extracellular] => H+ [cytosol] + Histidyl-Lysyl-Alanine [cytosol]. Transport of HisLysAla, Extracellular, encoded by SLC15A1 or SLC15A2.
- H+ [cytosol] + Histidyl-Lysyl-Alanine [cytosol] => H+ [extracellular] + Histidyl-Lysyl-Alanine [extracellular]. Transport of HisLysAla, Extracellular (reversible), encoded by SLC15A1 or SLC15A2.
- H+ [extracellular] + Histidyl-Lysyl-Glutamate [extracellular] => H+ [cytosol] + Histidyl-Lysyl-Glutamate [cytosol]. Transport of HisLysGlu, Extracellular, encoded by SLC15A1 or SLC15A2.
- H+ [cytosol] + Histidyl-Lysyl-Glutamate [cytosol] => H+ [extracellular] + Histidyl-Lysyl-Glutamate [extracellular]. Transport of HisLysGlu, Extracellular (reversible), encoded by SLC15A1 or SLC15A2.
- H+ [extracellular] + Histidyl-Lysyl-Isoleucine [extracellular] => H+ [cytosol] + Histidyl-Lysyl-Isoleucine [cytosol]. Transport of HisLysIle, Extracellular, encoded by SLC15A1 or SLC15A2.
- H+ [cytosol] + Histidyl-Lysyl-Isoleucine [cytosol] => H+ [extracellular] + Histidyl-Lysyl-Isoleucine [extracellular]. Transport of HisLysIle, Extracellular (reversible), encoded by SLC15A1 or SLC15A2.
- H+ [extracellular] + Histidyl-Lysyl-Threonine [extracellular] => H+ [cytosol] + Histidyl-Lysyl-Threonine [cytosol]. Transport of HisLysThr, Extracellular, encoded by SLC15A1 or SLC15A2.
- H+ [cytosol] + Histidyl-Lysyl-Threonine [cytosol] => H+ [extracellular] + Histidyl-Lysyl-Threonine [extracellular]. Transport of HisLysThr, Extracellular (reversible), encoded by SLC15A1 or SLC15A2.
- H+ [extracellular] + Histidyl-Lysyl-Valine [extracellular] => H+ [cytosol] + Histidyl-Lysyl-Valine [cytosol]. Transport of HisLysVal, Extracellular, encoded by SLC15A1 or SLC15A2.
- H+ [cytosol] + Histidyl-Lysyl-Valine [cytosol] => H+ [extracellular] + Histidyl-Lysyl-Valine [extracellular]. Transport of HisLysVal, Extracellular (reversible), encoded by SLC15A1 or SLC15A2.
- H+ [extracellular] + Histidyl-Methionine [extracellular] => H+ [cytosol] + Histidyl-Methionine [cytosol]. Transport of HisMet, Extracellular, encoded by SLC15A1 or SLC15A2.
- H+ [cytosol] + Histidyl-Methionine [cytosol] => H+ [extracellular] + Histidyl-Methionine [extracellular]. Transport of HisMet, Extracellular (reversible), encoded by SLC15A1 or SLC15A2.
- H+ [extracellular] + Histidyl-Methionyl-Glutamine [extracellular] => H+ [cytosol] + Histidyl-Methionyl-Glutamine [cytosol]. Transport of HisMetGln, Extracellular, encoded by SLC15A1 or SLC15A2.
- H+ [cytosol] + Histidyl-Methionyl-Glutamine [cytosol] => H+ [extracellular] + Histidyl-Methionyl-Glutamine [extracellular]. Transport of HisMetGln, Extracellular (reversible), encoded by SLC15A1 or SLC15A2.
- H+ [extracellular] + Histidyl-Phenylalanyl-Arginine [extracellular] => H+ [cytosol] + Histidyl-Phenylalanyl-Arginine [cytosol]. Transport of HisPheArg, Extracellular, encoded by SLC15A1 or SLC15A2.
- H+ [cytosol] + Histidyl-Phenylalanyl-Arginine [cytosol] => H+ [extracellular] + Histidyl-Phenylalanyl-Arginine [extracellular]. Transport of HisPheArg, Extracellular (reversible), encoded by SLC15A1 or SLC15A2.
- H+ [extracellular] + Histidyl-Prolyl-Lysine [extracellular] => H+ [cytosol] + Histidyl-Prolyl-Lysine [cytosol]. Transport of HisProLys, Extracellular, encoded by SLC15A1 or SLC15A2.
- H+ [cytosol] + Histidyl-Prolyl-Lysine [cytosol] => H+ [extracellular] + Histidyl-Prolyl-Lysine [extracellular]. Transport of HisProLys, Extracellular (reversible), encoded by SLC15A1 or SLC15A2.
- H+ [extracellular] + Histidyl-Tryptophanyl-Histidine [extracellular] => H+ [cytosol] + Histidyl-Tryptophanyl-Histidine [cytosol]. Transport of HisTrpHis, Extracellular, encoded by SLC15A1 or SLC15A2.
- H+ [cytosol] + Histidyl-Tryptophanyl-Histidine [cytosol] => H+ [extracellular] + Histidyl-Tryptophanyl-Histidine [extracellular]. Transport of HisTrpHis, Extracellular (reversible), encoded by SLC15A1 or SLC15A2.
- H+ [extracellular] + Isoleucyl-Arginyl-Isoleucine [extracellular] => H+ [cytosol] + Isoleucyl-Arginyl-Isoleucine [cytosol]. Transport of IleArgIle, Extracellular, encoded by SLC15A1 or SLC15A2.
- H+ [cytosol] + Isoleucyl-Arginyl-Isoleucine [cytosol] => H+ [extracellular] + Isoleucyl-Arginyl-Isoleucine [extracellular]. Transport of IleArgIle, Extracellular (reversible), encoded by SLC15A1 or SLC15A2.
- H+ [extracellular] + Isoleucyl-Asparaginyl-Histidine [extracellular] => H+ [cytosol] + Isoleucyl-Asparaginyl-Histidine [cytosol]. Transport of IleAsnHis, Extracellular, encoded by SLC15A1 or SLC15A2.
- H+ [cytosol] + Isoleucyl-Asparaginyl-Histidine [cytosol] => H+ [extracellular] + Isoleucyl-Asparaginyl-Histidine [extracellular]. Transport of IleAsnHis, Extracellular (reversible), encoded by SLC15A1 or SLC15A2.
- H+ [extracellular] + Isolecyl-Aspartate [extracellular] => H+ [cytosol] + Isolecyl-Aspartate [cytosol]. Transport of IleAsp, Extracellular, encoded by SLC15A1 or SLC15A2.
- H+ [cytosol] + Isolecyl-Aspartate [cytosol] => H+ [extracellular] + Isolecyl-Aspartate [extracellular]. Transport of IleAsp, Extracellular (reversible), encoded by SLC15A1 or SLC15A2.

Subsystem: Transport, extracellular